Cardiolipin Biosynthesis CL(18:1(9Z)/18:1(9Z)/20:0/20:1(11Z)) (SMP0081558, PW082574)

Organism: Arabidopsis thaliana
Category: Metabolic

Reactions:
1. NADH + Dihydroxyacetone phosphate + Hydrogen Ion => NAD + Glycerol 3-phosphate; catalysed by Glycerol-3-phosphate dehydrogenase [NAD(+)], chloroplastic (DHAPRD)
2. Oleoyl-CoA + Glycerol 3-phosphate => Coenzyme A + LPA(18:1(9Z)/0:0); catalysed by glycerol-3-phosphate acyltransferase 1 (GPAT1)
3. LPA(18:1(9Z)/0:0) + Oleoyl-CoA => Coenzyme A + PA(18:1(9Z)/18:1(9Z)); catalysed by 1-acyl-sn-glycerol-3-phosphate acyltransferase 3 (LPAT3)
4. Transport: PA(18:1(9Z)/18:1(9Z)) [Mitochondrial Outer Membrane] => PA(18:1(9Z)/18:1(9Z)) [Mitochondrial Inner Membrane]
5. Cytidine triphosphate + PA(18:1(9Z)/18:1(9Z)) => CDP-DG(18:1(9Z)/18:1(9Z)) + Pyrophosphate; catalysed by Phosphatidate cytidylyltransferase 1 (CDS1); EC 2.7.7.41
6. CDP-DG(18:1(9Z)/18:1(9Z)) + Glycerol 3-phosphate => Cytidine monophosphate + PGP(18:1(9Z)/18:1(9Z)); catalysed by CDP-diacylglycerol--glycerol-3-phosphate 3-phosphatidyltransferase 1, chloroplastic (PGP1); EC 2.7.8.5
7. Water + PGP(18:1(9Z)/18:1(9Z)) => PG(18:1(9Z)/18:1(9Z)) + Phosphate; catalysed by Putative dual specificity protein phosphatase DSP8 (AT2G35680)
8. CDP-DG(20:0/20:1(11Z)) + PG(18:1(9Z)/18:1(9Z)) => Cytidine monophosphate + CL(18:1(9Z)/18:1(9Z)/20:0/20:1(11Z)); catalysed by Cardiolipin synthase (CMP-forming), mitochondrial (CLS)

Linked pathways:
Glycolysis via Dihydroxyacetone phosphate

Proteins:
Cardiolipin synthase (CMP-forming), mitochondrial (CLS, Q93YW7); Phosphatidate cytidylyltransferase 1 (CDS1, O04928); 1-acyl-sn-glycerol-3-phosphate acyltransferase 3 (LPAT3, Q9SYC8); Putative dual specificity protein phosphatase DSP8 (AT2G35680, Q9ZQP1); glycerol-3-phosphate acyltransferase 1 (GPAT1, Q9SHJ5); CDP-diacylglycerol--glycerol-3-phosphate 3-phosphatidyltransferase 1, chloroplastic (PGP1, O80952); Glycerol-3-phosphate dehydrogenase [NAD(+)] 1, chloroplastic (DHAPRD, Q9SCX9)

Metabolites:
CDP-DG(18:1(9Z)/18:1(9Z)); CDP-DG(20:0/20:1(11Z)); CL(18:1(9Z)/18:1(9Z)/20:0/20:1(11Z)); Coenzyme A; Cytidine monophosphate; Cytidine triphosphate; Dihydroxyacetone phosphate; Glycerol 3-phosphate; Hydrogen Ion; LPA(18:1(9Z)/0:0); NAD; NADH; Oleoyl-CoA; PA(18:1(9Z)/18:1(9Z)); PG(18:1(9Z)/18:1(9Z)); PGP(18:1(9Z)/18:1(9Z)); Phosphate; Pyrophosphate; Water

Summary:
Cardiolipin (CL) is an important component of the inner mitochondrial membrane, and it is essential for the optimal function of numerous enzymes that are involved in mitochondrial energy metabolism (Wikipedia). Cardiolipin biosynthesis occurs mainly in the mitochondria. All membrane-localized enzymes are coloured dark green in the image. First, dihydroxyacetone phosphate (or glycerone phosphate) from glycolysis is used by the chloroplastic enzyme glycerol-3-phosphate dehydrogenase [NAD(+)] to synthesize sn-glycerol 3-phosphate. Second, the mitochondrial enzyme glycerol-3-phosphate acyltransferase esterifies an acyl-group to the sn-1 position of sn-glycerol 3-phosphate to form 1-acyl-sn-glycerol 3-phosphate (lysophosphatidic acid or LPA). Third, the enzyme 1-acyl-sn-glycerol-3-phosphate acyltransferase converts LPA into phosphatidic acid (PA or 1,2-diacyl-sn-glycerol 3-phosphate) by esterifying an acyl-group to the sn-2 position of the glycerol backbone. PA is then transferred to the inner mitochondrial membrane to continue cardiolipin synthesis. Fourth, magnesium-dependent phosphatidate cytidylyltransferase catalyzes the conversion of PA into CDP-diacylglycerol. Fifth, CDP-diacylglycerol--glycerol-3-phosphate 3-phosphatidyltransferase synthesizes phosphatidylglycerophosphate (PGP). Sixth, phosphatidylglycerophosphatase and protein-tyrosine phosphatase dephosphorylates PGP to form phosphatidylglycerol (PG). Last, cardiolipin synthase catalyzes the synthesis of cardiolipin by transferring a phosphatidyl group from a second CDP-diacylglycerol to PG. It requires a divalent metal cation cofactor.